One subsystem of Creole Potato Metabolic Model v1.3 - Criolla Colombia (oquinterol/GEMs-Phureja-Creole), a genome-scale metabolic model of an organism or community that the file does not name: 4 reactions and 8 genes.
The model file names no subsystems; reactions are grouped by the subsystem or pathway that their identifiers have in BiGG, VMH, KEGG or MetaCyc, so a group may be only a fragment of its pathway.

reaction | equation | compartment | EC | gene rule | PMID
UTP:alpha-D-glucose-1-phosphate uridylyltransferase | UTP + Glucose-1-phosphate <=> PPi + UDP-glucose | cytosol | 2.7.7.9 | UGP [g174966.t1] or UGP [g174967.t1] or g21754.t1 or UGP [g86659.t1] | -
UDPglucose:NAD+ oxidoreductase | H2O + 2 NAD + UDP-glucose <=> 2 NADH + 3 H+ + UDPglucuronate | cytosol | 1.1.1.22 | UGD1 [g101027.t1] or UGD1 [g31175.t1] or UGD1 [g33979.t1] or UGD1 [g39176.t1] or UGD1 [g39184.t1] or UGD1 [g39192.t1] or UGD1 [g39206.t1] or UGD1 [g46994.t1] | -
UTP:1-phospho-alpha-D-glucuronate uridylyltransferase | UTP + 1-Phospho-alpha-D-glucuronate <=> PPi + UDPglucuronate | cytosol | 2.7.7.44 | - | -
ATP:D-glucuronate 1-phosphotransferase | ATP + beta-D-Glucuronic acid <=> ADP + H+ + 1-Phospho-alpha-D-glucuronate | cytosol | 2.7.1.43 | g133516.t1 or g133691.t1 or g135528.t1 or g135700.t1 or g34238.t1 | -

Genes: UGD1, UGP, g21754.t1, g133516.t1, g133691.t1, g135528.t1, g135700.t1, g34238.t1

Subsystem: Pentose and glucuronate interconversions